SRR9206143.asm1 (Gibbons-Lab/2021_microbiome_course_data): Amino acids and related molecules
Organism: an organism or community that the file does not name
19 reactions and 14 genes.
The model file names no subsystems; reactions are grouped by the subsystem or pathway that their identifiers have in BiGG, VMH, KEGG or MetaCyc, so a group may be only a fragment of its pathway.

1. Tetrahydrodipicolinate acetyltransferase (APATi), EC 2.3.1.-, 2.3.1.89
   Acetyl-CoA + H2O + 2,3,4,5-Tetrahydrodipicolinate ⇌ N Acetyl L 2 amino 6 oxopimelate + CoA  (cytosol)
   Genes: k141_140_94 or k141_73_124

2. Acetyl L L diaminopimelate aminotransferase (APTA1i)
   N Acetyl L 2 amino 6 oxopimelate + L-Glutamate → N6 Acetyl LL 2 6 diaminopimelate + 2-Oxoglutarate  (cytosol)
   Genes: k141_117_31

3. N6 acetyl LL 2 6 diaminoheptanedioate amidohydrolase (ADPDA)
   N6 Acetyl LL 2 6 diaminopimelate + H2O ⇌ LL-2,6-Diaminoheptanedioate + Acetate  (cytosol)

4. Histidinol phosphate transaminase (HSTPTr), EC 2.6.1.9
   L-Glutamate + 3-(Imidazol-4-yl)-2-oxopropyl phosphate ⇌ 2-Oxoglutarate + L-Histidinol phosphate  (cytosol)
   Genes: k141_36_37

5. Dihydroxy acid dehydratase  2 3 dihydroxy 3 methylpentanoate (DHAD3)
   (R)-2,3-Dihydroxy-3-methylpentanoate → R 2 Oxo 3 methylpentanoate + H2O  (cytosol)
   Genes: k141_61_13

6. Isoleucine dehydrogenase (ILEDHr), EC 1.4.1.20, 1.4.1.9
   H2O + L-Isoleucine + NAD+ ⇌ R 2 Oxo 3 methylpentanoate + H+ + NADH + Ammonium  (cytosol)

7. 3 hydroxyisobutyryl CoA hydrolase (HIBHr), EC 3.1.2.4
   H2O + S 3 Hydroxyisobutyryl CoA C25H38N7O18P3S → 3-Hydroxy-2-methylpropanoate + CoA + 2 H+  (cytosol)

8. Imidazole glycerol 3 phosphate synthase (IG3PS_1), EC 2.4.2.-, 4.1.3.-
   L-Glutamine + 5-[(5-phospho-1-deoxyribulos-1-ylamino)methylideneamino]-1-(5-phosphoribosyl)imidazole-4-carboxamide → 5-Amino-1-(5-Phospho-D-ribosyl)imidazole-4-carboxamide + D-erythro-1-(Imidazol-4-yl)glycerol 3-phosphate + L-Glutamate + H+  (cytosol)
   Genes: k141_73_25 or (k141_73_25 and k141_73_27)

9. Imidazoleglycerol phosphate dehydratase (IGPDH_1), EC 4.2.1.19
   D-erythro-1-(Imidazol-4-yl)glycerol 3-phosphate → H2O + 3-(Imidazol-4-yl)-2-oxopropyl phosphate  (cytosol)
   Genes: k141_36_36

10. Imidazolonepropionase (IZPN_1), EC 3.5.2.7
   4-Imidazolone-5-propanoate + H2O → N-Formimidoyl-L-glutamate  (cytosol)
   Genes: k141_118_19

11. L methionine S oxide reductase  trdrd (METSR_S1), EC 1.8.4.13, 1.8.4.14
   L Methionine S oxide + Reduced thioredoxin → H2O + L-Methionine + Oxidized thioredoxin  (cytosol)
   Genes: k141_92_42

12. L methionine R oxide  H2O2 (METSR_R2)
   Hydrogen peroxide + L-Methionine → H2O + L methionine R oxide  (cytosol)
   Genes: k141_92_42

13. L methionine R oxide reductase  trdrd (METSR_R1)
   L methionine R oxide + Reduced thioredoxin → H2O + L-Methionine + Oxidized thioredoxin  (cytosol)
   Genes: k141_92_42

14. Phosphoribosyl AMP cyclohydrolase (PRAMPC_1), EC 3.5.4.19
   H2O + 1-(5-Phosphoribosyl)-AMP → 1-(5-Phosphoribosyl)-5-[(5-phosphoribosylamino)methylideneamino]imidazole-4-carboxamide  (cytosol)
   Genes: k141_73_24

15. 5 deoxyribos 5 ylhomocysteinase (RHCYS), EC 4.4.1.21
   H2O + S-Ribosyl-L-homocysteine → L-Homocysteine + D-Ribose  (cytosol)

16. Sulfinoalanine decarboxylase (SALADC2), EC 4.1.1.15, 4.1.1.29
   L-Cysteate + H+ → CO2 + Taurine  (cytosol)

17. O succinylhomoserine lyase  methanethiol (SHSL3), EC 4.2.99.9
   Methanethiol + O-Succinyl-L-homoserine → H+ + L-Methionine + Succinate  (cytosol)
   Genes: k141_67_19

18. Tryptophanase  L cysteine (TRPAS1), EC 4.4.1.1, 4.4.1.28, 4.4.1.8
   L-Cysteine + H2O → Hydrogen sulfide + Ammonium + Pyruvate  (cytosol)
   Genes: k141_117_51

19. 2 keto 4 methylthiobutyrate transamination (UNK5)
   2-keto-4-methylthiobutyrate + L-Aspartate → L-Methionine + Oxaloacetate  (cytosol)
   Genes: k141_31_58

Genes: k141_140_94, k141_73_124, k141_117_31, k141_61_13, k141_36_37, k141_73_25, k141_73_27, k141_36_36, k141_118_19, k141_92_42, k141_73_24, k141_67_19, k141_117_51, k141_31_58